Pyruvate metabolism in Blautia nov ERR2221279
Subsystem of AGORA2 Blautia nov ERR2221279, a genome-scale metabolic model of Blautia nov ERR2221279, version 2.01. It holds 18 reactions and 38 genes.

1. aldehyde dehydrogenase (aminoacetaldehyde, nad[c]) (AACGLYDH), EC 1.2.1.3
   Aminoacetaldehyde + H2O + NAD+ ⇌ Glycine + 2 H+ + NADH  (cytosol)
   Genes: ERR2221279.contigs.RAST.CDS.367 or ERR2221279.contigs.RAST.CDS.816 or ERR2221279.contigs.RAST.CDS.4253

2. acetaldehyde dehydrogenase (acetylating) (ACALD), EC 1.2.1.10
   Acetaldehyde + CoA + NAD+ ⇌ Acetyl-CoA + H+ + NADH  (cytosol)
   Genes: ERR2221279.contigs.RAST.CDS.5196

3. Acetyl-CoA:carbon-dioxide ligase (ADP-forming) (ACCOACL), EC 6.4.1.2
   Acetyl-CoA + Carboxybiotin-carboxyl-carrier protein → Holocarboxylase (biotin covalent bound to Lys residue of apoC) + Malonyl-CoA  (cytosol)
   Genes: (ERR2221279.contigs.RAST.CDS.5256 or ERR2221279.contigs.RAST.CDS.3550) and (ERR2221279.contigs.RAST.CDS.5256 or ERR2221279.contigs.RAST.CDS.934)

4. Pyruvate-flavodoxin oxidoreductase (EC 1.2.7.-) (POR4), EC 1.2.7.1
   Acetyl-CoA + CO2 + Reduced ferredoxin ⇌ CoA + Oxidized ferredoxin + H+ + Pyruvate  (cytosol)
   Genes: ERR2221279.contigs.RAST.CDS.1120 or ERR2221279.contigs.RAST.CDS.1122 or ERR2221279.contigs.RAST.CDS.1121 or (ERR2221279.contigs.RAST.CDS.5582 or ERR2221279.contigs.RAST.CDS.1485)

5. D-Lactate Dehydrogenase (LDH_D), EC 1.1.1.28
   D-lactate + NAD+ ⇌ H+ + NADH + Pyruvate  (cytosol)
   Genes: ERR2221279.contigs.RAST.CDS.4270

6. pyruvate formate lyase (PFL), EC 2.3.1.54
   CoA + Pyruvate → Acetyl-CoA + Formate  (cytosol)
   Genes: (ERR2221279.contigs.RAST.CDS.3214 or ERR2221279.contigs.RAST.CDS.4553 or ERR2221279.contigs.RAST.CDS.4302 or ERR2221279.contigs.RAST.CDS.4303) or (ERR2221279.contigs.RAST.CDS.4304 or ERR2221279.contigs.RAST.CDS.3213 or ERR2221279.contigs.RAST.CDS.4552)

7. phosphotransacetylase (PTAr), EC 2.3.1.8
   Acetyl-CoA + phosphate ⇌ Acetyl phosphate + CoA  (cytosol)
   Genes: ERR2221279.contigs.RAST.CDS.4031 or ERR2221279.contigs.RAST.CDS.2758 or ERR2221279.contigs.RAST.CDS.3021

8. acetate kinase (ACKr), EC 2.7.2.1
   Acetate + ATP ⇌ Acetyl phosphate + ADP  (cytosol)
   Genes: ERR2221279.contigs.RAST.CDS.873 or ERR2221279.contigs.RAST.CDS.4030

9. alcohol dehydrogenase (glycerol) (ALCD19), EC 1.1.1.1
   D-Glyceraldehyde + H+ + NADH ⇌ Glycerol + NAD+  (cytosol)
   Genes: ERR2221279.contigs.RAST.CDS.368 or ERR2221279.contigs.RAST.CDS.5196

10. alcohol dehydrogenase (butanol) (ALCD4), EC 1.1.1.-
   butanol + NAD+ ⇌ Butanal + H+ + NADH  (cytosol)
   Genes: unknown gene and (ERR2221279.contigs.RAST.CDS.866 or ERR2221279.contigs.RAST.CDS.4356 or ERR2221279.contigs.RAST.CDS.2042)

11. Dihydroxyacetone phosphotransferase (DHAPT), EC 2.7.1.121
   glycerone + Phosphoenolpyruvate → Dihydroxyacetone phosphate + Pyruvate  (cytosol)
   Genes: ERR2221279.contigs.RAST.CDS.5083 or ERR2221279.contigs.RAST.CDS.5084

12. Methylglyoxal Synthase (MGSA), EC 4.2.3.3
   Dihydroxyacetone phosphate → methylglyoxal + phosphate  (cytosol)
   Genes: ERR2221279.contigs.RAST.CDS.5292

13. Lactoylglutathione Lyase (LGTHL), EC 4.4.1.5
   Reduced glutathione + methylglyoxal → (R)-S-lactoylglutathionate(1-)  (cytosol)
   Genes: ERR2221279.contigs.RAST.CDS.770 or ERR2221279.contigs.RAST.CDS.5170

14. Hydroxyacylglutathione Hydrolase (GLYOX), EC 3.1.2.6
   H2O + (R)-S-lactoylglutathionate(1-) → Reduced glutathione + H+ + D-lactate  (cytosol)
   Genes: ERR2221279.contigs.RAST.CDS.1472 or ERR2221279.contigs.RAST.CDS.2322

15. D-Lactate dehydrogenase irreversible (D_LACD), EC 1.1.2.4, 1.1.2.5
   2 Ferricytochrome c + D-lactate → 2 Ferrocytochrome C + 2 H+ + Pyruvate  (cytosol)
   Genes: ERR2221279.contigs.RAST.CDS.4270

16. D-lactate dehydrogenase (LDH_D2), EC 1.1.2.4
   D-lactate + Ubiquinone-8 → Pyruvate + Ubiquinol-8  (cytosol)
   Genes: ERR2221279.contigs.RAST.CDS.4270

17. Lactaldehyde Dehydrogenase (LCADi), EC 1.2.1.22
   H2O + (S)-lactaldehyde + NAD+ → 2 H+ + L-lactate + NADH  (cytosol)
   Genes: ERR2221279.contigs.RAST.CDS.331

18. Malic Enzyme (NADP) (ME2), EC 1.1.1.40
   L-malate + NADP+ → CO2 + NADPH + Pyruvate  (cytosol)
   Genes: ERR2221279.contigs.RAST.CDS.2892